Streptomycin biosynthesis in Aliivibrio fischeri ES114
Subsystem of KBase model GCF_000011805.1, a genome-scale metabolic model of Aliivibrio fischeri ES114. It holds 5 reactions and 6 genes.
The model file names no subsystems; reactions are grouped by the subsystem or pathway that their identifiers have in BiGG, VMH, KEGG or MetaCyc, so a group may be only a fragment of its pathway.

1. dTTP:alpha-D-glucose-1-phosphate thymidylyltransferase, EC 2.7.7.24
   Glucose-1-phosphate + TTP <=> PPi + dTDPglucose  (cytosol)
   Genes: rfbA

2. dTDPglucose 4,6-hydro-lyase, EC 4.2.1.46
   dTDPglucose => H2O + dTDP-4-oxo-6-deoxy-D-glucose  (cytosol)
   Genes: rffG and VF_RS00915 and VF_RS00825

3. dTDP-4-dehydro-6-deoxy-D-glucose 3,5-epimerase, EC 5.1.3.13
   dTDP-4-oxo-6-deoxy-D-glucose <=> dTDP-4-oxo-L-rhamnose  (cytosol)
   Genes: rfbC

4. dTDP-6-deoxy-L-mannose:NADP+ 4-oxidoreductase, EC 1.1.1.133
   NADPH + H+ + dTDP-4-oxo-L-rhamnose => NADP + dTDP-rhamnose  (cytosol)

5. 1D-myo-Inositol 3-phosphate phosphohydrolase, EC 3.1.3.25
   H2O + Inositol 3-phosphate => Phosphate + L-Inositol  (cytosol)
   Genes: suhB

Genes: rfbC, rffG, VF_RS00915, VF_RS00825, rfbA, suhB